A KEGG organism pathway
Organism: Thermococcus sp. 4557 (Prokaryotes > Archaea > Methanobacteriota > Thermococcus)
The steps and any description are KEGG's general ones. This genome's genes are matched to them by orthology.

Reaction sequence 1:
1) UMP <=> UDP. ATP + UMP <=> ADP + UDP (R00158, EC 2.7.4.22). Catalysed by uridylate kinase: pyrH (GQS_08810).
2) UDP <=> UTP. ATP + UDP <=> ADP + UTP (R00156, EC 2.7.4.6). Catalysed by nucleoside-diphosphate kinase: ndk (GQS_00215).
3) UTP => CTP. ATP + UTP + Ammonia <=> ADP + Orthophosphate + CTP (R00571, EC 6.3.4.2). Catalysed by CTP synthase: pyrG (GQS_03470). Alternatively: ATP + UTP + L-Glutamine + H2O <=> ADP + Orthophosphate + CTP + L-Glutamate (R00573, EC 6.3.4.2). Catalysed by CTP synthase: pyrG.
4) CTP <=> CDP. ATP + CDP <=> ADP + CTP (R00570, EC 2.7.4.6). Catalysed by nucleoside-diphosphate kinase: ndk.

Reaction sequence 2:
1) IMP => N6-(1,2-Dicarboxyethyl)-AMP. GTP + IMP + L-Aspartate <=> GDP + Orthophosphate + N6-(1,2-Dicarboxyethyl)-AMP (R01135, EC 6.3.4.4). Catalysed by adenylosuccinate synthase: GQS_00510.
2) N6-(1,2-Dicarboxyethyl)-AMP => AMP. N6-(1,2-Dicarboxyethyl)-AMP <=> Fumarate + AMP (R01083, EC 4.3.2.2). Catalysed by adenylosuccinate lyase: GQS_00370.
3) AMP <=> ADP. ATP + AMP <=> 2 ADP (R00127, EC 2.7.4.3). Catalysed by adenylate kinase: adk (GQS_00980), GQS_04395, GQS_04760; adenylate kinase: GQS_02275.
4) ADP <=> ATP. ATP + NDP <=> ADP + Nucleoside triphosphate (R00331, EC 2.7.4.6). Catalysed by nucleoside-diphosphate kinase: ndk.

Reaction sequence 3:
1) ADP => dADP. dADP + Thioredoxin disulfide + H2O <=> Thioredoxin + ADP (R02017, EC 1.17.4.1). Catalysed by ribonucleoside-diphosphate reductase alpha chain: GQS_06105.
2) dADP <=> dATP. ATP + dADP <=> ADP + dATP (R01137, EC 2.7.4.6). Catalysed by nucleoside-diphosphate kinase: ndk.
3) New starting compound: GDP => dGDP. dGDP + Thioredoxin disulfide + H2O <=> GDP + Thioredoxin (R02019, EC 1.17.4.1). Catalysed by ribonucleoside-diphosphate reductase alpha chain: GQS_06105.
4) dGDP <=> dGTP. ATP + dGDP <=> ADP + dGTP (R01857, EC 2.7.4.6). Catalysed by nucleoside-diphosphate kinase: ndk.
5) New starting compound: CDP => dCDP. dCDP + Thioredoxin disulfide + H2O <=> Thioredoxin + CDP (R02024, EC 1.17.4.1). Catalysed by ribonucleoside-diphosphate reductase alpha chain: GQS_06105.
6) dCDP <=> dCTP. ATP + dCDP <=> ADP + dCTP (R02326, EC 2.7.4.6). Catalysed by nucleoside-diphosphate kinase: ndk.
7) New starting compound: UDP <=> dUDP. dUDP + Thioredoxin disulfide + H2O <=> Thioredoxin + UDP (R02018, EC 1.17.4.1). Catalysed by ribonucleoside-diphosphate reductase alpha chain: GQS_06105.
8) dUDP <=> dUTP. ATP + dUDP <=> ADP + dUTP (R02331, EC 2.7.4.6). Catalysed by nucleoside-diphosphate kinase: ndk.

Reaction sequence 4 (genes listed for only part of it):
1) UDP <=> dUDP. Reaction R02018 (GQS_06105), as in step 7 of reaction sequence 3.
2) dUDP <=> dUTP. Reaction R02331 (ndk), as in step 8 of reaction sequence 3.
3) dUTP => dUMP. Reaction R02100. No gene is listed for this step.
4) dUMP => dTMP. 5,10-Methylenetetrahydrofolate + dUMP + NADPH + H+ <=> Tetrahydrofolate + dTMP + NADP+ (R06613, EC 2.1.1.148). Catalysed by thymidylate synthase (FAD): thyX (GQS_03025).
5) dTMP => dTDP. ATP + dTMP <=> ADP + dTDP (R02094, EC 2.7.4.9). Catalysed by dTMP kinase: tmk (GQS_03825).
6) dTDP <=> dTTP. ATP + dTDP <=> ADP + dTTP (R02093, EC 2.7.4.6). Catalysed by nucleoside-diphosphate kinase: ndk.

Reaction sequence 5 (genes listed for only part of it):
1) IMP => Xanthosine 5'-phosphate. IMP + NAD+ + H2O <=> Xanthosine 5'-phosphate + NADH + H+ (R01130, EC 1.1.1.205). Catalysed by IMP dehydrogenase: GQS_05850.
2) Xanthosine 5'-phosphate => GMP. Reaction R01230 or R01231. No gene is listed for this step.
3) GMP <=> GDP. Reaction R00332. No gene is listed for this step.
4) GDP <=> GTP. ATP + GDP <=> ADP + GTP (R00330, EC 2.7.4.6). Catalysed by nucleoside-diphosphate kinase: ndk.

Further reactions:
IMP => Inosine. IMP + H2O <=> Inosine + Orthophosphate (R01126, EC 3.1.3.5). Catalysed by 5'/3'-nucleotidase: surE (GQS_02110).
AMP => Adenosine. AMP + H2O <=> Adenosine + Orthophosphate (R00183, EC 3.1.3.5). Catalysed by 5'/3'-nucleotidase: surE.
GMP => Guanosine. GMP + H2O <=> Guanosine + Orthophosphate (R01227, EC 3.1.3.5). Catalysed by 5'/3'-nucleotidase: surE.
Guanosine <=> Guanine. Guanosine + Orthophosphate <=> Guanine + alpha-D-Ribose 1-phosphate (R02147, EC 2.4.2.15). Catalysed by guanosine phosphorylase: GQS_04600.
AMP => Adenine. AMP + Orthophosphate <=> Adenine + D-Ribose 1,5-bisphosphate (R10836, EC 2.4.2.57). Catalysed by AMP phosphorylase: GQS_10255.
dGMP => Deoxyguanosine. dGMP + H2O <=> Deoxyguanosine + Orthophosphate (R01968, EC 3.1.3.5). Catalysed by 5'/3'-nucleotidase: surE.
Uracil => UMP. UMP + Diphosphate <=> Uracil + 5-Phospho-alpha-D-ribose 1-diphosphate (R00966, EC 2.4.2.9). Catalysed by uracil phosphoribosyltransferase: upp (GQS_04365).
UMP => Uridine. UMP + H2O <=> Uridine + Orthophosphate (R00963, EC 3.1.3.5). Catalysed by 5'/3'-nucleotidase: surE.
UMP => Uracil. UMP + Orthophosphate <=> Uracil + D-Ribose 1,5-bisphosphate (R10838, EC 2.4.2.57). Catalysed by AMP phosphorylase: GQS_10255.
Uridine <=> Uracil. Uridine + Orthophosphate <=> Uracil + alpha-D-Ribose 1-phosphate (R01876, EC 2.4.2.3). Catalysed by uridine phosphorylase: GQS_04590.
CMP => Cytidine. CMP + H2O <=> Cytidine + Orthophosphate (R00511, EC 3.1.3.5). Catalysed by 5'/3'-nucleotidase: surE.
Cytidine => CMP. ATP + Cytidine <=> ADP + CMP (R00513, EC 2.7.1.213). Catalysed by cytidine kinase: GQS_06905.
CMP <=> CDP. ATP + CMP <=> ADP + CDP (R00512, EC 2.7.4.25). Catalysed by CMP/dCMP kinase: GQS_04745.
CMP => Cytosine. CMP + Orthophosphate <=> Cytosine + D-Ribose 1,5-bisphosphate (R10837, EC 2.4.2.57). Catalysed by AMP phosphorylase: GQS_10255.
dCMP => dUMP. dCMP + H2O <=> dUMP + Ammonia (R01663, EC 3.5.4.12). Catalysed by dCMP deaminase: GQS_08680.
dUMP => dUDP. ATP + dUMP <=> ADP + dUDP (R02098, EC 2.7.4.9). Catalysed by dTMP kinase: tmk.
dUMP => Deoxyuridine. dUMP + H2O <=> Deoxyuridine + Orthophosphate (R02102, EC 3.1.3.5). Catalysed by 5'/3'-nucleotidase: surE.
Deoxyuridine => dUMP. ATP + Deoxyuridine <=> ADP + dUMP (R02099, EC 2.7.1.21). Catalysed by thymidine kinase: GQS_09495.
dCMP => Deoxycytidine. dCMP + H2O <=> Deoxycytidine + Orthophosphate (R01664, EC 3.1.3.5). Catalysed by 5'/3'-nucleotidase: surE.
dCMP <=> dCDP. ATP + dCMP <=> ADP + dCDP (R01665, EC 2.7.4.25). Catalysed by CMP/dCMP kinase: GQS_04745.
dCTP => dUTP. dCTP + H2O <=> dUTP + Ammonia (R02325, EC 3.5.4.13). Catalysed by dCTP deaminase: dcd (GQS_03765).
dTMP => Thymidine. dTMP + H2O <=> Thymidine + Orthophosphate (R01569, EC 3.1.3.5). Catalysed by 5'/3'-nucleotidase: surE.
Thymidine => dTMP. ATP + Thymidine <=> ADP + dTMP (R01567, EC 2.7.1.21). Catalysed by thymidine kinase: GQS_09495.
dTTP => dTMP. dTTP + H2O <=> dTMP + Diphosphate (R11323, EC 3.6.1.-). Catalysed by nucleoside triphosphate pyrophosphatase: GQS_10165.
Xanthosine 5'-phosphate => Xanthosine. Xanthosine 5'-phosphate + H2O <=> Xanthosine + Orthophosphate (R02719, EC 3.1.3.5). Catalysed by 5'/3'-nucleotidase: surE.
ATP => ADP. ATP + H2O <=> ADP + Orthophosphate (R00086, EC 3.6.1.15). Catalysed by nucleoside-triphosphatase: GQS_00350.
ATP => dATP. ATP + Formate <=> dATP + CO2 + H2O (R11634, EC 1.1.98.6). Catalysed by ribonucleoside-triphosphate reductase (formate): GQS_05910.
GTP => dGTP. GTP + Formate <=> dGTP + CO2 + H2O (R11633, EC 1.1.98.6). Catalysed by ribonucleoside-triphosphate reductase (formate): GQS_05910.
UTP => UMP. UTP + H2O <=> UMP + Diphosphate (R00662, EC 3.6.1.-). Catalysed by nucleoside triphosphate pyrophosphatase: GQS_10165.
UTP => dUTP. UTP + Formate <=> dUTP + CO2 + H2O (R11635, EC 1.1.98.6). Catalysed by ribonucleoside-triphosphate reductase (formate): GQS_05910.
CTP => CMP. CTP + H2O <=> CMP + Diphosphate (R00515, EC 3.6.1.-). Catalysed by nucleoside triphosphate pyrophosphatase: GQS_10165.
CTP => dCTP. CTP + Formate <=> dCTP + CO2 + H2O (R11636, EC 1.1.98.6). Catalysed by ribonucleoside-triphosphate reductase (formate): GQS_05910.
XTP => Xanthosine 5'-phosphate. XTP + H2O <=> Xanthosine 5'-phosphate + Diphosphate (R02720, EC 3.6.1.66). Catalysed by XTP/dITP diphosphohydrolase: GQS_07340.
dIDP <=> dITP. ATP + dIDP <=> ADP + dITP (R03530, EC 2.7.4.6). Catalysed by nucleoside-diphosphate kinase: ndk.
dITP => 2'-Deoxyinosine 5'-phosphate. dITP + H2O <=> 2'-Deoxyinosine 5'-phosphate + Diphosphate (R03531, EC 3.6.1.66). Catalysed by XTP/dITP diphosphohydrolase: GQS_07340.
2'-Deoxyinosine 5'-phosphate => Deoxyinosine. 2'-Deoxyinosine 5'-phosphate + H2O <=> Deoxyinosine + Orthophosphate (R12958, EC 3.1.3.5). Catalysed by 5'/3'-nucleotidase: surE.
IDP <=> ITP. ATP + IDP <=> ADP + ITP (R00722, EC 2.7.4.6). Catalysed by nucleoside-diphosphate kinase: ndk.
dAMP <=> dADP. ATP + dAMP <=> ADP + dADP (R01547, EC 2.7.4.3). Catalysed by adenylate kinase: adk, GQS_04395, GQS_04760; adenylate kinase: GQS_02275.
dAMP => Deoxyadenosine. dAMP + H2O <=> Deoxyadenosine + Orthophosphate (R02088, EC 3.1.3.5). Catalysed by 5'/3'-nucleotidase: surE.

The pathway described above: Nucleotide metabolism - Thermococcus sp. 4557
KEGG pathway the01232
Class: Pathway map

Modules complete in this genome:
Adenine ribonucleotide biosynthesis, IMP => ADP,ATP (M00049)
Pyrimidine ribonucleotide biosynthesis, UMP => UDP/UTP,CDP/CTP (M00052)
